# Cardiolipin Biosynthesis CL(i-13:0/14:0/i-19:0/i-21:0) (SMP0677655)

Organism: Rattus norvegicus
Category: Metabolite Pathway / Metabolic
Propagated by homology from SMP0231611

## Description
Cardiolipin (CL) is an important component of the inner mitochondrial membrane where it constitutes about 20% of the total lipid composition. It is essential for the optimal function of numerous enzymes that are involved in mitochondrial energy metabolism (Wikipedia). Cardiolipin biosynthesis occurs mainly in the mitochondria, but there also exists an alternative synthesis route for CDP-diacylglycerol that takes place in the endoplasmic reticulum. This second route may supplement this pathway. All membrane-localized enzymes are coloured dark green in the image. First, dihydroxyacetone phosphate (or glycerone phosphate) from glycolysis is used by the cytosolic enzyme glycerol-3-phosphate dehydrogenase [NAD(+)] to synthesize sn-glycerol 3-phosphate. Second, the mitochondrial outer membrane enzyme glycerol-3-phosphate acyltransferase esterifies an acyl-group to the sn-1 position of sn-glycerol 3-phosphate to form 1-acyl-sn-glycerol 3-phosphate (lysophosphatidic acid or LPA). Third, the enzyme 1-acyl-sn-glycerol-3-phosphate acyltransferase converts LPA into phosphatidic acid (PA or 1,2-diacyl-sn-glycerol 3-phosphate) by esterifying an acyl-group to the sn-2 position of the glycerol backbone. PA is then transferred to the inner mitochondrial membrane to continue cardiolipin synthesis. Fourth, magnesium-dependent phosphatidate cytidylyltransferase catalyzes the conversion of PA into CDP-diacylglycerol. Fifth, CDP-diacylglycerol--glycerol-3-phosphate 3-phosphatidyltransferase synthesizes phosphatidylglycerophosphate (PGP). Sixth, phosphatidylglycerophosphatase and protein-tyrosine phosphatase dephosphorylates PGP to form phosphatidylglycerol (PG). Last, cardiolipin synthase catalyzes the synthesis of cardiolipin by transferring a phosphatidyl group from a second CDP-diacylglycerol to PG. It requires a divalent metal cation cofactor.

## References
PMID 15057822, PMID 22673903, PMID 15489334, PMID 15632090